Glyoxylate and dicarboxylate metabolism - Acinetobacter sp. NyZ410
KEGG pathway acny00630
Organism: Acinetobacter sp. NyZ410 (Prokaryotes > Bacteria > other Gammaproteobacteria > Acinetobacter)
Genes are placed on KEGG's reference pathway by orthology. The organism may not use every step.
Only part of this genome's gene assignments is listed here.
Class: Metabolism > Carbohydrate metabolism

## Reactions
Glycine => L-Serine. 5,10-Methylenetetrahydrofolate + Glycine + H2O <=> Tetrahydrofolate + L-Serine (R00945, EC 2.1.2.1). Catalysed by glycine hydroxymethyltransferase: MTO68_07395.
Glycine => Ammonia. Glycine + Tetrahydrofolate + NAD+ <=> 5,10-Methylenetetrahydrofolate + Ammonia + CO2 + NADH + H+ (R01221, EC 1.4.1.27). Catalysed by dihydrolipoyl dehydrogenase: lpdA (MTO68_16855), lpdA (MTO68_17845); glycine cleavage system H protein: gcvH (MTO68_12245).
Acetyl-CoA + Oxaloacetate <=> Citrate. Citrate + CoA <=> Acetyl-CoA + H2O + Oxaloacetate (R00351, EC 2.3.3.1). Catalysed by citrate synthase: gltA (MTO68_16895).
N-Formylderivatives => Formate. 10-Formyltetrahydrofolate + H2O <=> Formate + Tetrahydrofolate (R00944, EC 3.5.1.10). Catalysed by formyltetrahydrofolate deformylase: purU (MTO68_02480).

## Modules complete in this genome
Glyoxylate cycle (M00012)
